Generated by homology with MetaCyc database (JunGeng/Microbiota-D3): methylaspartate cycle
Organism: Acidaminococcus fermentans DSM 20731
6 reactions and 5 genes.

reaction | equation | compartment | EC | gene rule | PMID
GLUTAMATE-DEHYDROGENASE-RXN: glutamate dehydrogenase (NAD-dependent);NAD-dependent glutamate dehydrogenase | L-glutamate + NAD+ + H2O → 2-oxoglutarate + ammonium + NADH + H+ | system | 1.4.1.2 | ACFER_RS08960 [WP_012939096.1] | -
ISOCITDEH-RXN: isocitrate dehydrogenase;NADP-dependent isocitrate dehydrogenase;NADP+-dependent isocitrate dehydrogenase | NADP+ + D-threo-isocitrate ⇌ 2-oxoglutarate + CO2 + NADPH | system | 1.1.1.42 | ACFER_RS03170 [WP_012937991.1] | -
FUMHYDR-RXN: fumarase;fumarate hydratase;fumarase C;fumarase A;fumarase B | (S)-malate ⇌ fumarate + H2O | system | 4.2.1.2 | fumC [WP_012939376.1] | -
ACONITATEDEHYDR-RXN: citrate hydro-lyase;citrate dehydratase;citrate hydro-lyase (cis-aconitate-forming);aconitase;aconitate hydratase;Cytoplasmic aconitate hydratase | citrate ⇌ cis-aconitate + H2O | system | - | ACFER_RS10090 [WP_012939302.1] | -
ACONITATEHYDR-RXN: D-threo-isocitrate hydro-lyase (cis-aconitate-forming);aconitate hydratase;aconitase | cis-aconitate + H2O ⇌ D-threo-isocitrate | system | - | ACFER_RS10090 [WP_012939302.1] | -
PROPIONYL-COA-CARBOXY-RXN: propionyl-CoA carboxylase;propionyl CoA carboxylase | ATP + hydrogencarbonate + propanoyl-CoA ⇌ ADP + (S)-methylmalonyl-CoA + H+ + phosphate | system | 6.4.1.3 | WP_012939174.1 | -